Pathway: Biosynthesis of amino acids - Azospirillum thermophilum
KEGG pathway azz01230
Organism: Azospirillum thermophilum (Prokaryotes > Bacteria > Alphaproteobacteria > Azospirillum)
Genes are placed on KEGG's reference pathway by orthology. The organism may not use every step.
Class: Pathway map

This map presents a modular architecture of the biosynthesis pathways of twenty amino acids, which may be viewed as consisting of the core part and its extensions. The core part is the KEGG module for conversion of three-carbon compounds from glyceraldehyde-3P to pyruvate, together with the pathways around serine and glycine. This KEGG module is the most conserved one in the KEGG MODULE database and is found in almost all the completely sequenced genomes. The extensions are the pathways containing the reaction modules RM001, RM033, RM032, and RM002 for biosynthesis of branched-chain amino acids (left) and basic amino acids (bottom), and the pathways for biosynthesis of histidine and aromatic amino acids (top right). It is interesting to note that the so-called essential amino acids that cannot be synthesized in human and other organisms generally appear in these extensions. Furthermore, the bottom extension of basic amino acids appears to be most divergent containing multiple pathways for lysine biosynthesis and multiple gene sets for arginine biosynthesis.

Lysine biosynthesis, succinyl-DAP pathway, aspartate => lysine (module M00016, complete in this genome):
1. L-Aspartate => 4-Phospho-L-aspartate. ATP + L-Aspartate <=> ADP + 4-Phospho-L-aspartate (R00480, EC 2.7.2.4). Catalysed by aspartate kinase: DEW08_08060.
2. 4-Phospho-L-aspartate => L-Aspartate 4-semialdehyde. L-Aspartate 4-semialdehyde + Orthophosphate + NADP+ <=> 4-Phospho-L-aspartate + NADPH + H+ (R02291, EC 1.2.1.11). Catalysed by aspartate-semialdehyde dehydrogenase: DEW08_13640, DEW08_16435.
3. L-Aspartate 4-semialdehyde => (2S,4S)-4-Hydroxy-2,3,4,5-tetrahydrodipicolinate. L-Aspartate 4-semialdehyde + Pyruvate <=> (2S,4S)-4-Hydroxy-2,3,4,5-tetrahydrodipicolinate + H2O (R10147, EC 4.3.3.7). Catalysed by 4-hydroxy-tetrahydrodipicolinate synthase: DEW08_13745, DEW08_19525.
4. (2S,4S)-4-Hydroxy-2,3,4,5-tetrahydrodipicolinate => 2,3,4,5-Tetrahydrodipicolinate. 2,3,4,5-Tetrahydrodipicolinate + NAD+ + H2O <=> (2S,4S)-4-Hydroxy-2,3,4,5-tetrahydrodipicolinate + NADH + H+ (R04198, EC 1.17.1.8). Catalysed by 4-hydroxy-tetrahydrodipicolinate reductase: DEW08_07465, dapB (DEW08_09395). Alternatively: 2,3,4,5-Tetrahydrodipicolinate + NADP+ + H2O <=> (2S,4S)-4-Hydroxy-2,3,4,5-tetrahydrodipicolinate + NADPH + H+ (R04199, EC 1.17.1.8). Catalysed by 4-hydroxy-tetrahydrodipicolinate reductase: DEW08_07465, dapB.
5. 2,3,4,5-Tetrahydrodipicolinate => N-Succinyl-2-L-amino-6-oxoheptanedioate. Succinyl-CoA + 2,3,4,5-Tetrahydrodipicolinate + H2O <=> CoA + N-Succinyl-2-L-amino-6-oxoheptanedioate (R04365, EC 2.3.1.117). Catalysed by 2,3,4,5-tetrahydropyridine-2,6-dicarboxylate N-succinyltransferase: dapD (DEW08_08865).
6. N-Succinyl-2-L-amino-6-oxoheptanedioate => N-Succinyl-LL-2,6-diaminoheptanedioate. N-Succinyl-LL-2,6-diaminoheptanedioate + 2-Oxoglutarate <=> N-Succinyl-2-L-amino-6-oxoheptanedioate + L-Glutamate (R04475, EC 2.6.1.17). Catalysed by acetylornithine/N-succinyldiaminopimelate aminotransferase: DEW08_08170; N-succinyldiaminopimelate aminotransferase: DEW08_22805.
7. N-Succinyl-LL-2,6-diaminoheptanedioate => LL-2,6-Diaminoheptanedioate. N-Succinyl-LL-2,6-diaminoheptanedioate + H2O <=> Succinate + LL-2,6-Diaminoheptanedioate (R02734, EC 3.5.1.18). Catalysed by succinyl-diaminopimelate desuccinylase: DEW08_05740, DEW08_08860.
8. LL-2,6-Diaminoheptanedioate <=> meso-2,6-Diaminoheptanedioate (R02735, EC 5.1.1.7). Catalysed by diaminopimelate epimerase: DEW08_16600.
9. meso-2,6-Diaminoheptanedioate => L-Lysine. meso-2,6-Diaminoheptanedioate <=> L-Lysine + CO2 (R00451, EC 4.1.1.20). Catalysed by diaminopimelate decarboxylase: lysA (DEW08_23315).

Histidine biosynthesis, PRPP => histidine (module M00026, complete in this genome):
1. 5-Phospho-alpha-D-ribose 1-diphosphate => 1-(5-Phospho-D-ribosyl)-ATP. 1-(5-Phospho-D-ribosyl)-ATP + Diphosphate <=> ATP + 5-Phospho-alpha-D-ribose 1-diphosphate (R01071, EC 2.4.2.17). Catalysed by ATP phosphoribosyltransferase: DEW08_21320; ATP phosphoribosyltransferase regulatory subunit: DEW08_23870.
2. 1-(5-Phospho-D-ribosyl)-ATP => Phosphoribosyl-AMP. 1-(5-Phospho-D-ribosyl)-ATP + H2O <=> Phosphoribosyl-AMP + Diphosphate (R04035, EC 3.6.1.31). Catalysed by phosphoribosyl-ATP pyrophosphohydrolase: DEW08_07440, hisE (DEW08_13410), hisE (DEW08_23715).
3. Phosphoribosyl-AMP => 5-(5-Phospho-D-ribosylaminoformimino)-1-(5-phosphoribosyl)-imidazole-4-carboxamide. Phosphoribosyl-AMP + H2O <=> 5-(5-Phospho-D-ribosylaminoformimino)-1-(5-phosphoribosyl)-imidazole-4-carboxamide (R04037, EC 3.5.4.19). Catalysed by phosphoribosyl-AMP cyclohydrolase: DEW08_13005.
4. 5-(5-Phospho-D-ribosylaminoformimino)-1-(5-phosphoribosyl)-imidazole-4-carboxamide <=> N-(5'-Phospho-D-1'-ribulosylformimino)-5-amino-1-(5''-phospho-D-ribosyl)-4-imidazolecarboxamide (R04640, EC 5.3.1.16). Catalysed by phosphoribosylformimino-5-aminoimidazole carboxamide ribotide isomerase: hisA (DEW08_07430).
5. N-(5'-Phospho-D-1'-ribulosylformimino)-5-amino-1-(5''-phospho-D-ribosyl)-4-imidazolecarboxamide => D-erythro-1-(Imidazol-4-yl)glycerol 3-phosphate. N-(5'-Phospho-D-1'-ribulosylformimino)-5-amino-1-(5''-phospho-D-ribosyl)-4-imidazolecarboxamide + L-Glutamine <=> D-erythro-1-(Imidazol-4-yl)glycerol 3-phosphate + 1-(5'-Phosphoribosyl)-5-amino-4-imidazolecarboxamide + L-Glutamate (R04558, EC 4.3.2.10). Catalysed by imidazole glycerol-phosphate synthase subunit HisF: DEW08_07435, DEW08_30055; imidazole glycerol-phosphate synthase subunit HisH: DEW08_07420, DEW08_30060.
6. D-erythro-1-(Imidazol-4-yl)glycerol 3-phosphate => 3-(Imidazol-4-yl)-2-oxopropyl phosphate. D-erythro-1-(Imidazol-4-yl)glycerol 3-phosphate <=> 3-(Imidazol-4-yl)-2-oxopropyl phosphate + H2O (R03457, EC 4.2.1.19). Catalysed by imidazoleglycerol-phosphate dehydratase: DEW08_07415.
7. 3-(Imidazol-4-yl)-2-oxopropyl phosphate => L-Histidinol phosphate. L-Histidinol phosphate + 2-Oxoglutarate <=> 3-(Imidazol-4-yl)-2-oxopropyl phosphate + L-Glutamate (R03243, EC 2.6.1.9). Catalysed by histidinol-phosphate aminotransferase: DEW08_12975, DEW08_22940.
8. L-Histidinol phosphate => L-Histidinol. L-Histidinol phosphate + H2O <=> L-Histidinol + Orthophosphate (R03013, EC 3.1.3.15). Catalysed by histidinol-phosphatase: hisN (DEW08_15625).
9. L-Histidinol => L-Histidinal. L-Histidinol + NAD+ <=> L-Histidinal + NADH + H+ (R03012, EC 1.1.1.23). Catalysed by histidinol dehydrogenase: hisD (DEW08_21325).
10. L-Histidinal => L-Histidine. L-Histidinal + H2O + NAD+ <=> L-Histidine + NADH + H+ (R01163, EC 1.1.1.23). Catalysed by histidinol dehydrogenase: hisD.

Tryptophan biosynthesis, chorismate => tryptophan (module M00023, complete in this genome):
1. Chorismate => Anthranilate. Chorismate + Ammonia <=> Anthranilate + Pyruvate + H2O (R00985, EC 4.1.3.27). Catalysed by anthranilate synthase component I: DEW08_01865; anthranilate synthase component II: DEW08_01835; anthranilate synthase: DEW08_12490. Alternatively: Chorismate + L-Glutamine <=> Anthranilate + Pyruvate + L-Glutamate (R00986, EC 4.1.3.27). Catalysed by anthranilate synthase component I: DEW08_01865; anthranilate synthase component II: DEW08_01835; anthranilate synthase: DEW08_12490.
2. Anthranilate => N-(5-Phospho-D-ribosyl)anthranilate. N-(5-Phospho-D-ribosyl)anthranilate + Diphosphate <=> Anthranilate + 5-Phospho-alpha-D-ribose 1-diphosphate (R01073, EC 2.4.2.18). Catalysed by anthranilate phosphoribosyltransferase: trpD (DEW08_01830).
3. N-(5-Phospho-D-ribosyl)anthranilate <=> 1-(2-Carboxyphenylamino)-1-deoxy-D-ribulose 5-phosphate (R03509, EC 5.3.1.24). Catalysed by phosphoribosylanthranilate isomerase: DEW08_08605.
4. 1-(2-Carboxyphenylamino)-1-deoxy-D-ribulose 5-phosphate => Indoleglycerol phosphate. 1-(2-Carboxyphenylamino)-1-deoxy-D-ribulose 5-phosphate <=> Indoleglycerol phosphate + CO2 + H2O (R03508, EC 4.1.1.48). Catalysed by indole-3-glycerol phosphate synthase: DEW08_01825.
5. Indoleglycerol phosphate => L-Tryptophan. L-Serine + Indoleglycerol phosphate <=> L-Tryptophan + D-Glyceraldehyde 3-phosphate + H2O (R02722, EC 4.2.1.20). Catalysed by tryptophan synthase alpha chain: DEW08_07905; tryptophan synthase beta chain: trpB (DEW08_07900).

Ornithine biosynthesis, glutamate => ornithine (module M00028, complete in this genome):
1. L-Glutamate => N-Acetyl-L-glutamate. Acetyl-CoA + L-Glutamate <=> CoA + N-Acetyl-L-glutamate (R00259, EC 2.3.1.1). Catalysed by glutamate N-acetyltransferase / amino-acid N-acetyltransferase: DEW08_06265.
2. N-Acetyl-L-glutamate => N-Acetyl-L-glutamate 5-phosphate. ATP + N-Acetyl-L-glutamate <=> ADP + N-Acetyl-L-glutamate 5-phosphate (R02649, EC 2.7.2.8). Catalysed by acetylglutamate kinase: argB (DEW08_08960).
3. N-Acetyl-L-glutamate 5-phosphate => N-Acetyl-L-glutamate 5-semialdehyde. N-Acetyl-L-glutamate 5-semialdehyde + Orthophosphate + NADP+ <=> N-Acetyl-L-glutamate 5-phosphate + NADPH + H+ (R03443, EC 1.2.1.38). Catalysed by N-acetyl-gamma-glutamyl-phosphate reductase: DEW08_14250.
4. N-Acetyl-L-glutamate 5-semialdehyde => N-Acetylornithine. N-Acetylornithine + 2-Oxoglutarate <=> N-Acetyl-L-glutamate 5-semialdehyde + L-Glutamate (R02283, EC 2.6.1.11). Catalysed by acetylornithine/N-succinyldiaminopimelate aminotransferase: DEW08_08170.
5. N-Acetylornithine => L-Ornithine. N-Acetylornithine + L-Glutamate <=> L-Ornithine + N-Acetyl-L-glutamate (R02282, EC 2.3.1.35). Catalysed by glutamate N-acetyltransferase / amino-acid N-acetyltransferase: DEW08_06265.

Pentose phosphate pathway, non-oxidative phase, fructose-6P => ribose-5P (module M00007, complete in this genome):
1. D-Fructose 6-phosphate + D-Glyceraldehyde 3-phosphate <=> D-Erythrose 4-phosphate + D-Xylulose 5-phosphate (R01067, EC 2.2.1.1). Catalysed by transketolase: tkt (DEW08_04570).
2. D-Erythrose 4-phosphate + D-Fructose 6-phosphate <=> Sedoheptulose 7-phosphate + D-Glyceraldehyde 3-phosphate. Sedoheptulose 7-phosphate + D-Glyceraldehyde 3-phosphate <=> D-Erythrose 4-phosphate + D-Fructose 6-phosphate (R08575, EC 2.2.1.2). Catalysed by transaldolase: fsa (DEW08_15500).
3. Sedoheptulose 7-phosphate + D-Glyceraldehyde 3-phosphate <=> D-Ribose 5-phosphate + D-Xylulose 5-phosphate (R01641, EC 2.2.1.1). Catalysed by transketolase: tkt.
4. D-Xylulose 5-phosphate <=> D-Ribulose 5-phosphate. D-Ribulose 5-phosphate <=> D-Xylulose 5-phosphate (R01529, EC 5.1.3.1). Catalysed by ribulose-phosphate 3-epimerase: DEW08_13260.
5. D-Ribulose 5-phosphate <=> D-Ribose 5-phosphate. D-Ribose 5-phosphate <=> D-Ribulose 5-phosphate (R01056, EC 5.3.1.6). Catalysed by ribose 5-phosphate isomerase B: rpiB (DEW08_15775).

Serine biosynthesis, glycerate-3P => serine (module M00020, complete in this genome):
1. 3-Phospho-D-glycerate <=> 3-Phosphonooxypyruvate. 3-Phospho-D-glycerate + NAD+ <=> 3-Phosphonooxypyruvate + NADH + H+ (R01513, EC 1.1.1.95). Catalysed by D-3-phosphoglycerate dehydrogenase / 2-oxoglutarate reductase: DEW08_14060.
2. 3-Phosphonooxypyruvate <=> O-Phospho-L-serine. O-Phospho-L-serine + 2-Oxoglutarate <=> 3-Phosphonooxypyruvate + L-Glutamate (R04173, EC 2.6.1.52). Catalysed by phosphoserine aminotransferase: DEW08_23855.
3. O-Phospho-L-serine => L-Serine. O-Phospho-L-serine + H2O <=> L-Serine + Orthophosphate (R00582, EC 3.1.3.3). Catalysed by phosphoserine phosphatase: serB (DEW08_11875).

Phenylalanine biosynthesis, chorismate => phenylpyruvate => phenylalanine (module M00024, complete in this genome):
1. Chorismate <=> Prephenate (R01715, EC 5.4.99.5). Catalysed by chorismate mutase / prephenate dehydratase: pheA (DEW08_22935).
2. Prephenate => Phenylpyruvate. Prephenate <=> Phenylpyruvate + H2O + CO2 (R01373, EC 4.2.1.51). Catalysed by prephenate dehydratase: DEW08_15610; chorismate mutase / prephenate dehydratase: pheA.
3. Phenylpyruvate => L-Phenylalanine. L-Phenylalanine + 2-Oxoglutarate <=> Phenylpyruvate + L-Glutamate (R00694, EC 2.6.1.1, 2.6.1.57, 2.6.1.9). Catalysed by aspartate aminotransferase: DEW08_16340; histidinol-phosphate aminotransferase: DEW08_12975, DEW08_22940; aromatic-amino-acid transaminase: DEW08_18735.

Tyrosine biosynthesis, chorismate => arogenate => tyrosine (module M00040, complete in this genome):
1. Chorismate => Prephenate. Reaction R01715 (pheA), as in step 1 of module M00024.
2. Prephenate => L-Arogenate. Oxaloacetate + L-Arogenate <=> L-Aspartate + Prephenate (R01731, EC 2.6.1.57). Catalysed by aromatic-amino-acid transaminase: DEW08_18735.
3. L-Arogenate => L-Tyrosine. L-Arogenate + NAD+ <=> L-Tyrosine + CO2 + NADH + H+ (R00732, EC 1.3.1.43). Catalysed by cyclohexadieny/prephenate dehydrogenase: DEW08_24870.

Citrate cycle, first carbon oxidation, oxaloacetate => 2-oxoglutarate (module M00010, complete in this genome):
1. Oxaloacetate + Acetyl-CoA => Citrate. Citrate + CoA <=> Acetyl-CoA + H2O + Oxaloacetate (R00351, EC 2.3.3.1). Catalysed by citrate synthase: gltA (DEW08_00670), gltA (DEW08_05875), DEW08_22215.
2. Citrate => Isocitrate. Citrate <=> cis-Aconitate + H2O (R01325, EC 4.2.1.3). Catalysed by aconitate hydratase 2 / 2-methylisocitrate dehydratase: acnB (DEW08_02995); aconitate hydratase A / 2-methylisocitrate dehydratase: acnA (DEW08_17420). Then: Isocitrate <=> cis-Aconitate + H2O (R01900, EC 4.2.1.3). Catalysed by aconitate hydratase 2 / 2-methylisocitrate dehydratase: acnB; aconitate hydratase A / 2-methylisocitrate dehydratase: acnA. Alternatively: Citrate <=> Isocitrate (R01324, EC 4.2.1.3). Catalysed by aconitate hydratase 2 / 2-methylisocitrate dehydratase: acnB; aconitate hydratase A / 2-methylisocitrate dehydratase: acnA.
3. Isocitrate => 2-Oxoglutarate. Isocitrate + NADP+ <=> Oxalosuccinate + NADPH + H+ (R01899, EC 1.1.1.42). Catalysed by isocitrate dehydrogenase: DEW08_08075, DEW08_14505, DEW08_14540. Then: Oxalosuccinate <=> 2-Oxoglutarate + CO2 (R00268, EC 1.1.1.42). Catalysed by isocitrate dehydrogenase: DEW08_08075, DEW08_14505, DEW08_14540. Alternatively: Isocitrate + NADP+ <=> 2-Oxoglutarate + CO2 + NADPH + H+ (R00267, EC 1.1.1.42). Catalysed by isocitrate dehydrogenase: DEW08_08075, DEW08_14505, DEW08_14540.

Proline biosynthesis, glutamate => proline (module M00015, complete in this genome):
1. L-Glutamate => L-Glutamyl 5-phosphate. ATP + L-Glutamate <=> ADP + L-Glutamyl 5-phosphate (R00239, EC 2.7.2.11). Catalysed by glutamate 5-kinase: DEW08_15260.
2. L-Glutamyl 5-phosphate => L-Glutamate 5-semialdehyde. L-Glutamate 5-semialdehyde + Orthophosphate + NADP+ <=> L-Glutamyl 5-phosphate + NADPH + H+ (R03313, EC 1.2.1.41). Catalysed by glutamate-5-semialdehyde dehydrogenase: DEW08_15285.
3. L-Glutamate 5-semialdehyde => (S)-1-Pyrroline-5-carboxylate. L-Glutamate 5-semialdehyde <=> (S)-1-Pyrroline-5-carboxylate + H2O (R03314). Non-enzymatic.
4. (S)-1-Pyrroline-5-carboxylate => L-Proline. L-Proline + NADP+ <=> (S)-1-Pyrroline-5-carboxylate + NADPH + H+ (R01251, EC 1.5.1.2). Catalysed by pyrroline-5-carboxylate reductase: DEW08_13440.

Arginine biosynthesis, ornithine => arginine (module M00844, complete in this genome):
1. Carbamoyl phosphate + L-Ornithine => L-Citrulline. Carbamoyl phosphate + L-Ornithine <=> Orthophosphate + L-Citrulline (R01398, EC 2.1.3.3). Catalysed by ornithine carbamoyltransferase: argF (DEW08_08175).
2. L-Citrulline + L-Aspartate => N-(L-Arginino)succinate. ATP + L-Citrulline + L-Aspartate <=> AMP + Diphosphate + N-(L-Arginino)succinate (R01954, EC 6.3.4.5). Catalysed by argininosuccinate synthase: DEW08_17825.
3. N-(L-Arginino)succinate => L-Arginine + Fumarate. N-(L-Arginino)succinate <=> Fumarate + L-Arginine (R01086, EC 4.3.2.1). Catalysed by argininosuccinate lyase: argH (DEW08_23325).

Cysteine biosynthesis, homocysteine + serine => cysteine (module M00338, complete in this genome):
1. L-Serine + L-Homocysteine => L-Cystathionine. L-Serine + L-Homocysteine <=> L-Cystathionine + H2O (R01290, EC 4.2.1.22). Catalysed by cystathionine beta-synthase: DEW08_19605.
2. L-Cystathionine => L-Cysteine. L-Cystathionine + H2O <=> L-Cysteine + Ammonia + 2-Oxobutanoate (R01001, EC 4.4.1.1). Catalysed by cystathionine gamma-lyase: DEW08_19600.

Valine/isoleucine biosynthesis, pyruvate => valine / 2-oxobutanoate => isoleucine (module M00019, partly present):
1. Pyruvate => (S)-2-Acetolactate. (S)-2-Acetolactate + CO2 <=> 2 Pyruvate (R00226, EC 2.2.1.6). Catalysed by acetolactate synthase I/II/III large subunit: DEW08_11890, DEW08_28590; acetolactate synthase I/III small subunit: DEW08_11895.
2. (S)-2-Acetolactate <=> 3-Hydroxy-3-methyl-2-oxobutanoic acid (R05071, EC 1.1.1.86). Catalysed by ketol-acid reductoisomerase: DEW08_11910.
3. 3-Hydroxy-3-methyl-2-oxobutanoic acid => (R)-2,3-Dihydroxy-3-methylbutanoate. (R)-2,3-Dihydroxy-3-methylbutanoate + NADP+ <=> 3-Hydroxy-3-methyl-2-oxobutanoic acid + NADPH + H+ (R04440, EC 1.1.1.86). Catalysed by ketol-acid reductoisomerase: DEW08_11910.
- Alternative to steps 2-3: (S)-2-Acetolactate => (R)-2,3-Dihydroxy-3-methylbutanoate. (R)-2,3-Dihydroxy-3-methylbutanoate + NADP+ <=> (S)-2-Acetolactate + NADPH + H+ (R04439, EC 1.1.1.86). Catalysed by ketol-acid reductoisomerase: DEW08_11910.
4. (R)-2,3-Dihydroxy-3-methylbutanoate => 3-Methyl-2-oxobutanoic acid. Reaction R04441. No gene is listed for this step.
5. 3-Methyl-2-oxobutanoic acid <=> L-Valine. L-Valine + 2-Oxoglutarate <=> 3-Methyl-2-oxobutanoic acid + L-Glutamate (R01214, EC 2.6.1.42). Catalysed by branched-chain amino acid aminotransferase: DEW08_16400.
6. New starting compound: 2-Oxobutanoate => (S)-2-Aceto-2-hydroxybutanoate. Pyruvate + 2-Oxobutanoate <=> (S)-2-Aceto-2-hydroxybutanoate + CO2 (R08648, EC 2.2.1.6). Catalysed by acetolactate synthase I/II/III large subunit: DEW08_11890, DEW08_28590; acetolactate synthase I/III small subunit: DEW08_11895.
7. (S)-2-Aceto-2-hydroxybutanoate <=> (R)-3-Hydroxy-3-methyl-2-oxopentanoate (R05069, EC 1.1.1.86). Catalysed by ketol-acid reductoisomerase: DEW08_11910.
8. (R)-3-Hydroxy-3-methyl-2-oxopentanoate => (R)-2,3-Dihydroxy-3-methylpentanoate. (R)-2,3-Dihydroxy-3-methylpentanoate + NADP+ <=> (R)-3-Hydroxy-3-methyl-2-oxopentanoate + NADPH + H+ (R05068, EC 1.1.1.86). Catalysed by ketol-acid reductoisomerase: DEW08_11910.
9. (R)-2,3-Dihydroxy-3-methylpentanoate => (S)-3-Methyl-2-oxopentanoic acid. Reaction R05070. No gene is listed for this step.
10. (S)-3-Methyl-2-oxopentanoic acid <=> L-Isoleucine. L-Isoleucine + 2-Oxoglutarate <=> (S)-3-Methyl-2-oxopentanoic acid + L-Glutamate (R02199, EC 2.6.1.42). Catalysed by branched-chain amino acid aminotransferase: DEW08_16400.

Shikimate pathway, phosphoenolpyruvate + erythrose-4P => chorismate (module M00022, partly present):
1. Phosphoenolpyruvate + D-Erythrose 4-phosphate => 2-Dehydro-3-deoxy-D-arabino-heptonate 7-phosphate. Phosphoenolpyruvate + D-Erythrose 4-phosphate + H2O <=> 2-Dehydro-3-deoxy-D-arabino-heptonate 7-phosphate + Orthophosphate (R01826, EC 2.5.1.54). Catalysed by 3-deoxy-7-phosphoheptulonate synthase: DEW08_05140.
2. 2-Dehydro-3-deoxy-D-arabino-heptonate 7-phosphate => 3-Dehydroquinate. 2-Dehydro-3-deoxy-D-arabino-heptonate 7-phosphate <=> 3-Dehydroquinate + Orthophosphate (R03083, EC 4.2.3.4). Catalysed by 3-dehydroquinate synthase: DEW08_08675.
3. 3-Dehydroquinate => 3-Dehydroshikimate. 3-Dehydroquinate <=> 3-Dehydroshikimate + H2O (R03084, EC 4.2.1.10). Catalysed by 3-dehydroquinate dehydratase II: aroQ (DEW08_11135).
4. 3-Dehydroshikimate => Shikimate. Shikimate + NADP+ <=> 3-Dehydroshikimate + NADPH + H+ (R02413, EC 1.1.1.25). Catalysed by shikimate dehydrogenase: DEW08_07075.
5. Shikimate => Shikimate 3-phosphate. Reaction R02412. No gene is listed for this step.
6. Shikimate 3-phosphate => 5-O-(1-Carboxyvinyl)-3-phosphoshikimate. Phosphoenolpyruvate + Shikimate 3-phosphate <=> Orthophosphate + 5-O-(1-Carboxyvinyl)-3-phosphoshikimate (R03460, EC 2.5.1.19). Catalysed by 3-phosphoshikimate 1-carboxyvinyltransferase: aroA (DEW08_17250).
7. 5-O-(1-Carboxyvinyl)-3-phosphoshikimate => Chorismate. 5-O-(1-Carboxyvinyl)-3-phosphoshikimate <=> Chorismate + Orthophosphate (R01714, EC 4.2.3.5). Catalysed by chorismate synthase: DEW08_05205.

Methionine biosynthesis, aspartate => homoserine => methionine (module M00017, partly present):
1. L-Aspartate => 4-Phospho-L-aspartate. Reaction R00480 (DEW08_08060), as in step 1 of module M00016.
2. 4-Phospho-L-aspartate => L-Aspartate 4-semialdehyde. Reaction R02291 (DEW08_13640, DEW08_16435), as in step 2 of module M00016.
3. L-Aspartate 4-semialdehyde => L-Homoserine. Reaction R01773 or R01775. No gene is listed for this step.
4. L-Homoserine => O-Succinyl-L-homoserine. Succinyl-CoA + L-Homoserine <=> CoA + O-Succinyl-L-homoserine (R01777, EC 2.3.1.46). Catalysed by homoserine O-acetyltransferase/O-succinyltransferase: DEW08_22930, DEW08_24655.
5. O-Succinyl-L-homoserine => L-Cystathionine. Reaction R03260. No gene is listed for this step.
6. From the product of step 3: L-Homoserine => O-Phospho-L-homoserine. ATP + L-Homoserine <=> ADP + O-Phospho-L-homoserine (R01771, EC 2.7.1.39). Catalysed by homoserine kinase type II: DEW08_04070.
7. O-Phospho-L-homoserine => L-Cystathionine. Reaction R13363. No gene is listed for this step.
8. L-Cystathionine => L-Homocysteine. L-Cystathionine + H2O <=> L-Homocysteine + Ammonia + Pyruvate (R01286, EC 4.4.1.13). Catalysed by cysteine-S-conjugate beta-lyase: metC (DEW08_13000).
9. L-Homocysteine => L-Methionine. 5-Methyltetrahydrofolate + L-Homocysteine <=> Tetrahydrofolate + L-Methionine (R00946, EC 2.1.1.13). Catalysed by 5-methyltetrahydrofolate--homocysteine methyltransferase: metH (DEW08_10635).

Glycolysis, core module involving three-carbon compounds (module M00002, partly present):
1. Glycerone phosphate <=> D-Glyceraldehyde 3-phosphate. Reaction R01015. No gene is listed for this step.
2. D-Glyceraldehyde 3-phosphate <=> 3-Phospho-D-glyceroyl phosphate. D-Glyceraldehyde 3-phosphate + Orthophosphate + NAD+ <=> 3-Phospho-D-glyceroyl phosphate + NADH + H+ (R01061, EC 1.2.1.12). Catalysed by glyceraldehyde 3-phosphate dehydrogenase (phosphorylating): gap (DEW08_04575), gap (DEW08_27145), gap (DEW08_27185).
3. 3-Phospho-D-glyceroyl phosphate <=> 3-Phospho-D-glycerate. ATP + 3-Phospho-D-glycerate <=> ADP + 3-Phospho-D-glyceroyl phosphate (R01512, EC 2.7.2.3). Catalysed by phosphoglycerate kinase: pgk (DEW08_15565).
4. 3-Phospho-D-glycerate <=> 2-Phospho-D-glycerate. 2-Phospho-D-glycerate <=> 3-Phospho-D-glycerate (R01518, EC 5.4.2.11). Catalysed by 2,3-bisphosphoglycerate-dependent phosphoglycerate mutase: DEW08_07225.
5. 2-Phospho-D-glycerate <=> Phosphoenolpyruvate. 2-Phospho-D-glycerate <=> Phosphoenolpyruvate + H2O (R00658, EC 4.2.1.11). Catalysed by enolase 1/2/3: DEW08_01950.
6. Phosphoenolpyruvate => Pyruvate. ATP + Pyruvate <=> ADP + Phosphoenolpyruvate (R00200, EC 2.7.1.40). Catalysed by pyruvate kinase: pyk (DEW08_27095), pyk (DEW08_28930).

Tyrosine biosynthesis, chorismate => HPP => tyrosine (module M00025, partly present):
1. Chorismate => Prephenate. Reaction R01715 (pheA), as in step 1 of module M00024.
2. Prephenate => 3-(4-Hydroxyphenyl)pyruvate. Prephenate + NAD+ <=> 3-(4-Hydroxyphenyl)pyruvate + CO2 + NADH + H+ (R01728, EC 1.3.1.12). Catalysed by cyclohexadieny/prephenate dehydrogenase: DEW08_24870.
3. 3-(4-Hydroxyphenyl)pyruvate => L-Tyrosine. L-Tyrosine + 2-Oxoglutarate <=> 3-(4-Hydroxyphenyl)pyruvate + L-Glutamate (R00734, EC 2.6.1.1, 2.6.1.57, 2.6.1.9). Catalysed by aspartate aminotransferase: DEW08_16340; histidinol-phosphate aminotransferase: DEW08_12975, DEW08_22940; aromatic-amino-acid transaminase: DEW08_18735.

Isoleucine biosynthesis, pyruvate => 2-oxobutanoate (module M00535, partly present):
1. Pyruvate => (R)-2-Methylmalate. Reaction R07399. No gene is listed for this step.
2. (R)-2-Methylmalate => 2-Methylmaleate. (R)-2-Methylmalate <=> 2-Methylmaleate + H2O (R03896, EC 4.2.1.35). Catalysed by 3-isopropylmalate/(R)-2-methylmalate dehydratase large subunit: leuC (DEW08_09715); 3-isopropylmalate/(R)-2-methylmalate dehydratase small subunit: leuD (DEW08_16575).
3. 2-Methylmaleate => D-erythro-3-Methylmalate. 2-Methylmaleate + H2O <=> D-erythro-3-Methylmalate (R03898, EC 4.2.1.35). Catalysed by 3-isopropylmalate/(R)-2-methylmalate dehydratase large subunit: leuC; 3-isopropylmalate/(R)-2-methylmalate dehydratase small subunit: leuD.
4. D-erythro-3-Methylmalate => 2-Oxobutanoate. 2-Oxobutanoate + CO2 + NADH + H+ <=> D-erythro-3-Methylmalate + NAD+ (R00994, EC 1.1.1.85). Catalysed by 3-isopropylmalate dehydrogenase: leuB (DEW08_16570).

Formaldehyde assimilation, ribulose monophosphate pathway (module M00345, partly present):
1. D-Ribulose 5-phosphate + Formaldehyde <=> D-arabino-Hex-3-ulose 6-phosphate. Reaction R05338. No gene is listed for this step.
2. D-arabino-Hex-3-ulose 6-phosphate <=> D-Fructose 6-phosphate. Reaction R05339. No gene is listed for this step.
3. D-Fructose 6-phosphate <=> D-Fructose 1,6-bisphosphate. ATP + D-Fructose 6-phosphate <=> ADP + D-Fructose 1,6-bisphosphate (R00756, EC 2.7.1.11). Catalysed by ATP-dependent phosphofructokinase / diphosphate-dependent phosphofructokinase: DEW08_13510, DEW08_20535.
4. D-Fructose 1,6-bisphosphate <=> D-Glyceraldehyde 3-phosphate. D-Fructose 1,6-bisphosphate <=> Glycerone phosphate + D-Glyceraldehyde 3-phosphate (R01068, EC 4.1.2.13). Catalysed by fructose-bisphosphate aldolase, class II: DEW08_00535; fructose-bisphosphate aldolase, class I: DEW08_04600, DEW08_27545.

Further reactions:
- L-Threonine => 2-Oxobutanoate. L-Threonine <=> 2-Oxobutanoate + Ammonia (R00996, EC 4.3.1.19). Catalysed by threonine dehydratase: DEW08_00130.
- L-Arginine => L-Ornithine + Urea. L-Arginine + H2O <=> L-Ornithine + Urea (R00551, EC 3.5.3.1). Catalysed by arginase: rocF (DEW08_26480).
- O-Phospho-L-homoserine => L-Threonine. O-Phospho-L-homoserine + H2O <=> L-Threonine + Orthophosphate (R01466, EC 4.2.3.1). Catalysed by threonine synthase: DEW08_04915, thrC (DEW08_19770).
- L-Arogenate => L-Phenylalanine. L-Arogenate <=> L-Phenylalanine + H2O + CO2 (R00691, EC 4.2.1.51). Catalysed by prephenate dehydratase: DEW08_15610; chorismate mutase / prephenate dehydratase: pheA.
- L-Serine => O-Acetyl-L-serine. L-Serine + Acetyl-CoA <=> O-Acetyl-L-serine + CoA (R00586, EC 2.3.1.30). Catalysed by serine O-acetyltransferase: cysE (DEW08_09920), cysE (DEW08_14860), DEW08_18990, DEW08_22585, cysE (DEW08_28335).
- D-Ribose 5-phosphate => 5-Phospho-alpha-D-ribose 1-diphosphate. ATP + D-Ribose 5-phosphate <=> AMP + 5-Phospho-alpha-D-ribose 1-diphosphate (R01049, EC 2.7.6.1). Catalysed by ribose-phosphate pyrophosphokinase: DEW08_11030, DEW08_14460.
- 3-Methyl-2-oxobutanoic acid => alpha-Isopropylmalate. alpha-Isopropylmalate + CoA <=> Acetyl-CoA + 3-Methyl-2-oxobutanoic acid + H2O (R01213, EC 2.3.3.13). Catalysed by 2-isopropylmalate synthase: leuA (DEW08_10990), DEW08_15110.
- alpha-Isopropylmalate => (2R,3S)-3-Isopropylmalate. (2R,3S)-3-Isopropylmalate <=> alpha-Isopropylmalate (R10170, EC 4.2.1.33). Catalysed by 3-isopropylmalate/(R)-2-methylmalate dehydratase large subunit: leuC; 3-isopropylmalate/(R)-2-methylmalate dehydratase small subunit: leuD.
- (2R,3S)-3-Isopropylmalate => 4-Methyl-2-oxopentanoate. (2R,3S)-3-Isopropylmalate + NAD+ <=> 4-Methyl-2-oxopentanoate + CO2 + NADH + H+ (R10052, EC 1.1.1.85). Catalysed by 3-isopropylmalate dehydrogenase: leuB.
- L-Aspartate <=> Oxaloacetate. L-Aspartate + 2-Oxoglutarate <=> Oxaloacetate + L-Glutamate (R00355, EC 2.6.1.1). Catalysed by aspartate aminotransferase: DEW08_16340.
- L-Aspartate => L-Asparagine. ATP + L-Aspartate + L-Glutamine + H2O <=> AMP + Diphosphate + L-Asparagine + L-Glutamate (R00578, EC 6.3.5.4). Catalysed by asparagine synthase (glutamine-hydrolysing): asnB (DEW08_19775), DEW08_19925, DEW08_22090, asnB (DEW08_22635).
- L-Glutamate => L-Glutamine. ATP + L-Glutamate + Ammonia <=> ADP + Orthophosphate + L-Glutamine (R00253, EC 6.3.1.2). Catalysed by glutamine synthetase: DEW08_22260.
- L-Glutamine => L-Glutamate. 2 L-Glutamate + NADP+ <=> L-Glutamine + 2-Oxoglutarate + NADPH + H+ (R00114, EC 1.4.1.13). Catalysed by glutamate synthase (NADPH) small chain: DEW08_07990.
- L-Threonine <=> Glycine. L-Threonine <=> Glycine + Acetaldehyde (R00751, EC 4.1.2.48). Catalysed by threonine aldolase: DEW08_23905.
- Glycine <=> L-Serine. 5,10-Methylenetetrahydrofolate + Glycine + H2O <=> Tetrahydrofolate + L-Serine (R00945, EC 2.1.2.1). Catalysed by glycine hydroxymethyltransferase: glyA (DEW08_15770).
- L-Serine => Pyruvate. L-Serine <=> Pyruvate + Ammonia (R00220, EC 4.3.1.17, 4.3.1.19). Catalysed by L-serine dehydratase: DEW08_25870, DEW08_26800; threonine dehydratase: DEW08_00130.
- L-Ornithine => L-Proline. L-Ornithine <=> L-Proline + Ammonia (R00671, EC 4.3.1.12). Catalysed by ornithine cyclodeaminase: DEW08_26475.
- (S)-1-Pyrroline-5-carboxylate => L-Proline. L-Proline + NAD+ <=> (S)-1-Pyrroline-5-carboxylate + NADH + H+ (R01248, EC 1.5.1.2). Catalysed by pyrroline-5-carboxylate reductase: DEW08_13440.
- L-Histidinol => L-Histidine. L-Histidinol + 2 NAD+ + H2O <=> L-Histidine + 2 NADH + 2 H+ (R01158, EC 1.1.1.23). Catalysed by histidinol dehydrogenase: hisD.
- L-Leucine <=> 4-Methyl-2-oxopentanoate. L-Leucine + 2-Oxoglutarate <=> 4-Methyl-2-oxopentanoate + L-Glutamate (R01090, EC 2.6.1.42). Catalysed by branched-chain amino acid aminotransferase: DEW08_16400.

Modules complete in this genome:
- Serine biosynthesis, glycerate-3P => serine (M00020)
- Cysteine biosynthesis, serine => cysteine (M00021)
- Tryptophan biosynthesis, chorismate => tryptophan (M00023)
- Phenylalanine biosynthesis, chorismate => phenylpyruvate => phenylalanine (M00024)
- Histidine biosynthesis, PRPP => histidine (M00026)
- Ornithine biosynthesis, glutamate => ornithine (M00028)
- Tyrosine biosynthesis, chorismate => arogenate => tyrosine (M00040)
- Cysteine biosynthesis, homocysteine + serine => cysteine (M00338)
- Citrate cycle, first carbon oxidation, oxaloacetate => 2-oxoglutarate (M00010)
- PRPP biosynthesis, ribose-5P => PRPP (M00005)
- Pentose phosphate pathway, non-oxidative phase, fructose-6P => ribose-5P (M00007)
- Proline biosynthesis, glutamate => proline (M00015)
- Lysine biosynthesis, succinyl-DAP pathway, aspartate => lysine (M00016)
- Leucine biosynthesis, 2-oxoisovalerate => 2-oxoisocaproate (M00432)
- Arginine biosynthesis, ornithine => arginine (M00844)
